Arachidonic acid metabolism in Mus musculus (part 2 of 2)
Subsystem of Astrocyte with PAP GSMM (SchroederLabWSU/ecMMU1868-TPS), a genome-scale metabolic model of Mus musculus. It holds 217 reactions and 53 genes.

95. Unspecific Monooxygenase (HMR_0942_EXP_27)
   Arachidonate + H+ + NADPH + Oxygen + 0.105531 prot_A0A3Q4EC89 => 5,6-Epoxy-8,11,14-eicosatrienoic Acid + H2O + NADP+  (cytoplasm)
   Genes: Cyp4f14

96. Unspecific Monooxygenase (HMR_0942_EXP_28)
   Arachidonate + H+ + NADPH + Oxygen + 3.29141 prot_Q6A152 => 5,6-Epoxy-8,11,14-eicosatrienoic Acid + H2O + NADP+  (cytoplasm)
   Genes: Cyp4x1

97. Unspecific Monooxygenase (HMR_0942_EXP_29)
   Arachidonate + H+ + NADPH + Oxygen + 11.7409 prot_Q8VCA4 => 5,6-Epoxy-8,11,14-eicosatrienoic Acid + H2O + NADP+  (cytoplasm)
   Genes: Cyp4f15

98. Unspecific Monooxygenase (HMR_0942_EXP_3)
   Arachidonate + H+ + NADPH + Oxygen + 0.179346 prot_Q3UEN8 => 5,6-Epoxy-8,11,14-eicosatrienoic Acid + H2O + NADP+  (cytoplasm)
   Genes: Cyp3a11

99. Unspecific Monooxygenase (HMR_0942_EXP_30)
   Arachidonate + H+ + NADPH + Oxygen + 0.129071 prot_G3X8Q9 => 5,6-Epoxy-8,11,14-eicosatrienoic Acid + H2O + NADP+  (cytoplasm)
   Genes: Cyp2b10

100. Unspecific Monooxygenase (HMR_0942_EXP_31)
   Arachidonate + H+ + NADPH + Oxygen + 7.25081 prot_P33267 => 5,6-Epoxy-8,11,14-eicosatrienoic Acid + H2O + NADP+  (cytoplasm)
   Genes: Cyp2f2

101. Unspecific Monooxygenase (HMR_0942_EXP_32)
   Arachidonate + H+ + NADPH + Oxygen + 0.128863 prot_P15392 => 5,6-Epoxy-8,11,14-eicosatrienoic Acid + H2O + NADP+  (cytoplasm)
   Genes: Cyp2a4

102. Unspecific Monooxygenase (HMR_0942_EXP_33)
   Arachidonate + H+ + NADPH + Oxygen + 0.0342229 prot_F7B9W9 => 5,6-Epoxy-8,11,14-eicosatrienoic Acid + H2O + NADP+  (cytoplasm)
   Genes: Cyp2a5

103. Unspecific Monooxygenase (HMR_0942_EXP_4)
   Arachidonate + H+ + NADPH + Oxygen + 0.131597 prot_Q9JMA7 => 5,6-Epoxy-8,11,14-eicosatrienoic Acid + H2O + NADP+  (cytoplasm)
   Genes: Cyp3a41a

104. Unspecific Monooxygenase (HMR_0942_EXP_5)
   Arachidonate + H+ + NADPH + Oxygen + 1.11748 prot_Q9EQW4 => 5,6-Epoxy-8,11,14-eicosatrienoic Acid + H2O + NADP+  (cytoplasm)
   Genes: Cyp3a44

105. Unspecific Monooxygenase (HMR_0942_EXP_6)
   Arachidonate + H+ + NADPH + Oxygen + 0.209243 prot_Q2KHL4 => 5,6-Epoxy-8,11,14-eicosatrienoic Acid + H2O + NADP+  (cytoplasm)
   Genes: Cyp3a16

106. Unspecific Monooxygenase (HMR_0942_EXP_7)
   Arachidonate + H+ + NADPH + Oxygen + 0.127306 prot_Q9D816 => 5,6-Epoxy-8,11,14-eicosatrienoic Acid + H2O + NADP+  (cytoplasm)
   Genes: Cyp2c55

107. Unspecific Monooxygenase (HMR_0942_EXP_8)
   Arachidonate + H+ + NADPH + Oxygen + 0.113145 prot_A0A1B0GSV7 => 5,6-Epoxy-8,11,14-eicosatrienoic Acid + H2O + NADP+  (cytoplasm)
   Genes: Cyp2e1

108. Unspecific Monooxygenase (HMR_0942_EXP_9)
   Arachidonate + H+ + NADPH + Oxygen + 0.131155 prot_O54750 => 5,6-Epoxy-8,11,14-eicosatrienoic Acid + H2O + NADP+  (cytoplasm)
   Genes: Cyp2j6

109. Unspecific Monooxygenase (HMR_0946_EXP_1)
   Arachidonate + H+ + NADPH + Oxygen + 5.37369 prot_Q91W87 => 8,9-Epoxyeicosatrienoic Acid + H2O + NADP+  (cytoplasm)
   Genes: Cyp2d22

110. Unspecific Monooxygenase (HMR_0946_EXP_10)
   Arachidonate + H+ + NADPH + Oxygen + 0.107889 prot_C3UPC8 => 8,9-Epoxyeicosatrienoic Acid + H2O + NADP+  (cytoplasm)
   Genes: Cyp19a1

111. Unspecific Monooxygenase (HMR_0946_EXP_11)
   Arachidonate + H+ + NADPH + Oxygen + 163.243 prot_Q8BRY0 => 8,9-Epoxyeicosatrienoic Acid + H2O + NADP+  (cytoplasm)
   Genes: Cyp1b1

112. Unspecific Monooxygenase (HMR_0946_EXP_12)
   Arachidonate + H+ + NADPH + Oxygen + 198.571 prot_D6RJ25 => 8,9-Epoxyeicosatrienoic Acid + H2O + NADP+  (cytoplasm)
   Genes: Cyp2c66

113. Unspecific Monooxygenase (HMR_0946_EXP_13)
   Arachidonate + H+ + NADPH + Oxygen + 0.127567 prot_Q148B1 => 8,9-Epoxyeicosatrienoic Acid + H2O + NADP+  (cytoplasm)
   Genes: Cyp2c65

114. Unspecific Monooxygenase (HMR_0946_EXP_14)
   Arachidonate + H+ + NADPH + Oxygen + 0.127608 prot_P56655 => 8,9-Epoxyeicosatrienoic Acid + H2O + NADP+  (cytoplasm)
   Genes: Cyp2c38

115. Unspecific Monooxygenase (HMR_0946_EXP_15)
   Arachidonate + H+ + NADPH + Oxygen + 0.126443 prot_Q64458 => 8,9-Epoxyeicosatrienoic Acid + H2O + NADP+  (cytoplasm)
   Genes: Cyp2c29

116. Unspecific Monooxygenase (HMR_0946_EXP_16)
   Arachidonate + H+ + NADPH + Oxygen + 0.126695 prot_P56656 => 8,9-Epoxyeicosatrienoic Acid + H2O + NADP+  (cytoplasm)
   Genes: Cyp2c39

117. Unspecific Monooxygenase (HMR_0946_EXP_17)
   Arachidonate + H+ + NADPH + Oxygen + 0.134418 prot_Q05A20 => 8,9-Epoxyeicosatrienoic Acid + H2O + NADP+  (cytoplasm)
   Genes: Cyp1a1

118. Unspecific Monooxygenase (HMR_0946_EXP_18)
   Arachidonate + H+ + NADPH + Oxygen + 0.132044 prot_B6VGH4 => 8,9-Epoxyeicosatrienoic Acid + H2O + NADP+  (cytoplasm)
   Genes: Cyp1a2

119. Unspecific Monooxygenase (HMR_0946_EXP_19)
   Arachidonate + H+ + NADPH + Oxygen + 1.70283 prot_Q3TNA0 => 8,9-Epoxyeicosatrienoic Acid + H2O + NADP+  (cytoplasm)
   Genes: Cyp4b1

120. Unspecific Monooxygenase (HMR_0946_EXP_2)
   Arachidonate + H+ + NADPH + Oxygen + 0.119178 prot_Q9JMA7 => 8,9-Epoxyeicosatrienoic Acid + H2O + NADP+  (cytoplasm)
   Genes: Cyp3a41b

121. Unspecific Monooxygenase (HMR_0946_EXP_20)
   Arachidonate + H+ + NADPH + Oxygen + 2.3714 prot_Q9CX98 => 8,9-Epoxyeicosatrienoic Acid + H2O + NADP+  (cytoplasm)
   Genes: Cyp2u1

122. Unspecific Monooxygenase (HMR_0946_EXP_21)
   Arachidonate + H+ + NADPH + Oxygen + 0.116494 prot_D3Z707 => 8,9-Epoxyeicosatrienoic Acid + H2O + NADP+  (cytoplasm)
   Genes: Cyp3a25

123. Unspecific Monooxygenase (HMR_0946_EXP_22)
   Arachidonate + H+ + NADPH + Oxygen + 0.405698 prot_Q3UW87 => 8,9-Epoxyeicosatrienoic Acid + H2O + NADP+  (cytoplasm)
   Genes: Cyp3a13

124. Unspecific Monooxygenase (HMR_0946_EXP_23)
   Arachidonate + H+ + NADPH + Oxygen + 0.189056 prot_A0A0G2JE14 => 8,9-Epoxyeicosatrienoic Acid + H2O + NADP+  (cytoplasm)
   Genes: Cyp3a59

125. Unspecific Monooxygenase (HMR_0946_EXP_24)
   Arachidonate + H+ + NADPH + Oxygen + 0.701266 prot_D3YYZ0 => 8,9-Epoxyeicosatrienoic Acid + H2O + NADP+  (cytoplasm)
   Genes: Cyp3a57

126. Unspecific Monooxygenase (HMR_0946_EXP_25)
   Arachidonate + H+ + NADPH + Oxygen + 0.112999 prot_D3Z7F1 => 8,9-Epoxyeicosatrienoic Acid + H2O + NADP+  (cytoplasm)
   Genes: Cyp2s1

127. Unspecific Monooxygenase (HMR_0946_EXP_26)
   Arachidonate + H+ + NADPH + Oxygen + 4.29393 prot_B2RY43 => 8,9-Epoxyeicosatrienoic Acid + H2O + NADP+  (cytoplasm)
   Genes: Cyp4f40

128. Unspecific Monooxygenase (HMR_0946_EXP_27)
   Arachidonate + H+ + NADPH + Oxygen + 0.105531 prot_A0A3Q4EC89 => 8,9-Epoxyeicosatrienoic Acid + H2O + NADP+  (cytoplasm)
   Genes: Cyp4f14

129. Unspecific Monooxygenase (HMR_0946_EXP_28)
   Arachidonate + H+ + NADPH + Oxygen + 3.29141 prot_Q6A152 => 8,9-Epoxyeicosatrienoic Acid + H2O + NADP+  (cytoplasm)
   Genes: Cyp4x1

130. Unspecific Monooxygenase (HMR_0946_EXP_29)
   Arachidonate + H+ + NADPH + Oxygen + 11.7409 prot_Q8VCA4 => 8,9-Epoxyeicosatrienoic Acid + H2O + NADP+  (cytoplasm)
   Genes: Cyp4f15

131. Unspecific Monooxygenase (HMR_0946_EXP_3)
   Arachidonate + H+ + NADPH + Oxygen + 0.179346 prot_Q3UEN8 => 8,9-Epoxyeicosatrienoic Acid + H2O + NADP+  (cytoplasm)
   Genes: Cyp3a11

132. Unspecific Monooxygenase (HMR_0946_EXP_30)
   Arachidonate + H+ + NADPH + Oxygen + 0.129071 prot_G3X8Q9 => 8,9-Epoxyeicosatrienoic Acid + H2O + NADP+  (cytoplasm)
   Genes: Cyp2b10

133. Unspecific Monooxygenase (HMR_0946_EXP_31)
   Arachidonate + H+ + NADPH + Oxygen + 7.25081 prot_P33267 => 8,9-Epoxyeicosatrienoic Acid + H2O + NADP+  (cytoplasm)
   Genes: Cyp2f2

134. Unspecific Monooxygenase (HMR_0946_EXP_32)
   Arachidonate + H+ + NADPH + Oxygen + 0.128863 prot_P15392 => 8,9-Epoxyeicosatrienoic Acid + H2O + NADP+  (cytoplasm)
   Genes: Cyp2a4

135. Unspecific Monooxygenase (HMR_0946_EXP_33)
   Arachidonate + H+ + NADPH + Oxygen + 0.0342229 prot_F7B9W9 => 8,9-Epoxyeicosatrienoic Acid + H2O + NADP+  (cytoplasm)
   Genes: Cyp2a5

136. Unspecific Monooxygenase (HMR_0946_EXP_4)
   Arachidonate + H+ + NADPH + Oxygen + 0.131597 prot_Q9JMA7 => 8,9-Epoxyeicosatrienoic Acid + H2O + NADP+  (cytoplasm)
   Genes: Cyp3a41a

137. Unspecific Monooxygenase (HMR_0946_EXP_5)
   Arachidonate + H+ + NADPH + Oxygen + 1.11748 prot_Q9EQW4 => 8,9-Epoxyeicosatrienoic Acid + H2O + NADP+  (cytoplasm)
   Genes: Cyp3a44

138. Unspecific Monooxygenase (HMR_0946_EXP_6)
   Arachidonate + H+ + NADPH + Oxygen + 0.209243 prot_Q2KHL4 => 8,9-Epoxyeicosatrienoic Acid + H2O + NADP+  (cytoplasm)
   Genes: Cyp3a16

139. Unspecific Monooxygenase (HMR_0946_EXP_7)
   Arachidonate + H+ + NADPH + Oxygen + 0.127306 prot_Q9D816 => 8,9-Epoxyeicosatrienoic Acid + H2O + NADP+  (cytoplasm)
   Genes: Cyp2c55

140. Unspecific Monooxygenase (HMR_0946_EXP_8)
   Arachidonate + H+ + NADPH + Oxygen + 0.113145 prot_A0A1B0GSV7 => 8,9-Epoxyeicosatrienoic Acid + H2O + NADP+  (cytoplasm)
   Genes: Cyp2e1

141. Unspecific Monooxygenase (HMR_0946_EXP_9)
   Arachidonate + H+ + NADPH + Oxygen + 0.131155 prot_O54750 => 8,9-Epoxyeicosatrienoic Acid + H2O + NADP+  (cytoplasm)
   Genes: Cyp2j6

142. HMR 0950 (HMR_0950_EXP_1)
   Arachidonate + H+ + NADPH + Oxygen + 5.37369 prot_Q91W87 => 11,12-Epoxyeicosatrienoic Acid + H2O + NADP+  (cytoplasm)
   Genes: Cyp2d22

143. HMR 0950 (HMR_0950_EXP_10)
   Arachidonate + H+ + NADPH + Oxygen + 0.107889 prot_C3UPC8 => 11,12-Epoxyeicosatrienoic Acid + H2O + NADP+  (cytoplasm)
   Genes: Cyp19a1

144. HMR 0950 (HMR_0950_EXP_11)
   Arachidonate + H+ + NADPH + Oxygen + 163.243 prot_Q8BRY0 => 11,12-Epoxyeicosatrienoic Acid + H2O + NADP+  (cytoplasm)
   Genes: Cyp1b1

145. HMR 0950 (HMR_0950_EXP_12)
   Arachidonate + H+ + NADPH + Oxygen + 198.571 prot_D6RJ25 => 11,12-Epoxyeicosatrienoic Acid + H2O + NADP+  (cytoplasm)
   Genes: Cyp2c66

146. HMR 0950 (HMR_0950_EXP_13)
   Arachidonate + H+ + NADPH + Oxygen + 0.127567 prot_Q148B1 => 11,12-Epoxyeicosatrienoic Acid + H2O + NADP+  (cytoplasm)
   Genes: Cyp2c65

147. HMR 0950 (HMR_0950_EXP_14)
   Arachidonate + H+ + NADPH + Oxygen + 0.127608 prot_P56655 => 11,12-Epoxyeicosatrienoic Acid + H2O + NADP+  (cytoplasm)
   Genes: Cyp2c38

148. HMR 0950 (HMR_0950_EXP_15)
   Arachidonate + H+ + NADPH + Oxygen + 0.126443 prot_Q64458 => 11,12-Epoxyeicosatrienoic Acid + H2O + NADP+  (cytoplasm)
   Genes: Cyp2c29

149. HMR 0950 (HMR_0950_EXP_16)
   Arachidonate + H+ + NADPH + Oxygen + 0.126695 prot_P56656 => 11,12-Epoxyeicosatrienoic Acid + H2O + NADP+  (cytoplasm)
   Genes: Cyp2c39

150. HMR 0950 (HMR_0950_EXP_17)
   Arachidonate + H+ + NADPH + Oxygen + 0.134418 prot_Q05A20 => 11,12-Epoxyeicosatrienoic Acid + H2O + NADP+  (cytoplasm)
   Genes: Cyp1a1

151. HMR 0950 (HMR_0950_EXP_18)
   Arachidonate + H+ + NADPH + Oxygen + 0.132044 prot_B6VGH4 => 11,12-Epoxyeicosatrienoic Acid + H2O + NADP+  (cytoplasm)
   Genes: Cyp1a2

152. HMR 0950 (HMR_0950_EXP_19)
   Arachidonate + H+ + NADPH + Oxygen + 1.70283 prot_Q3TNA0 => 11,12-Epoxyeicosatrienoic Acid + H2O + NADP+  (cytoplasm)
   Genes: Cyp4b1

153. HMR 0950 (HMR_0950_EXP_2)
   Arachidonate + H+ + NADPH + Oxygen + 0.119178 prot_Q9JMA7 => 11,12-Epoxyeicosatrienoic Acid + H2O + NADP+  (cytoplasm)
   Genes: Cyp3a41b

154. HMR 0950 (HMR_0950_EXP_20)
   Arachidonate + H+ + NADPH + Oxygen + 2.3714 prot_Q9CX98 => 11,12-Epoxyeicosatrienoic Acid + H2O + NADP+  (cytoplasm)
   Genes: Cyp2u1

155. HMR 0950 (HMR_0950_EXP_21)
   Arachidonate + H+ + NADPH + Oxygen + 0.116494 prot_D3Z707 => 11,12-Epoxyeicosatrienoic Acid + H2O + NADP+  (cytoplasm)
   Genes: Cyp3a25

156. HMR 0950 (HMR_0950_EXP_22)
   Arachidonate + H+ + NADPH + Oxygen + 0.405698 prot_Q3UW87 => 11,12-Epoxyeicosatrienoic Acid + H2O + NADP+  (cytoplasm)
   Genes: Cyp3a13

157. HMR 0950 (HMR_0950_EXP_23)
   Arachidonate + H+ + NADPH + Oxygen + 0.189056 prot_A0A0G2JE14 => 11,12-Epoxyeicosatrienoic Acid + H2O + NADP+  (cytoplasm)
   Genes: Cyp3a59

158. HMR 0950 (HMR_0950_EXP_24)
   Arachidonate + H+ + NADPH + Oxygen + 0.701266 prot_D3YYZ0 => 11,12-Epoxyeicosatrienoic Acid + H2O + NADP+  (cytoplasm)
   Genes: Cyp3a57

159. HMR 0950 (HMR_0950_EXP_25)
   Arachidonate + H+ + NADPH + Oxygen + 0.112999 prot_D3Z7F1 => 11,12-Epoxyeicosatrienoic Acid + H2O + NADP+  (cytoplasm)
   Genes: Cyp2s1

160. HMR 0950 (HMR_0950_EXP_26)
   Arachidonate + H+ + NADPH + Oxygen + 4.29393 prot_B2RY43 => 11,12-Epoxyeicosatrienoic Acid + H2O + NADP+  (cytoplasm)
   Genes: Cyp4f40

161. HMR 0950 (HMR_0950_EXP_27)
   Arachidonate + H+ + NADPH + Oxygen + 0.105531 prot_A0A3Q4EC89 => 11,12-Epoxyeicosatrienoic Acid + H2O + NADP+  (cytoplasm)
   Genes: Cyp4f14

162. HMR 0950 (HMR_0950_EXP_28)
   Arachidonate + H+ + NADPH + Oxygen + 3.29141 prot_Q6A152 => 11,12-Epoxyeicosatrienoic Acid + H2O + NADP+  (cytoplasm)
   Genes: Cyp4x1

163. HMR 0950 (HMR_0950_EXP_29)
   Arachidonate + H+ + NADPH + Oxygen + 11.7409 prot_Q8VCA4 => 11,12-Epoxyeicosatrienoic Acid + H2O + NADP+  (cytoplasm)
   Genes: Cyp4f15

164. HMR 0950 (HMR_0950_EXP_3)
   Arachidonate + H+ + NADPH + Oxygen + 0.179346 prot_Q3UEN8 => 11,12-Epoxyeicosatrienoic Acid + H2O + NADP+  (cytoplasm)
   Genes: Cyp3a11

165. HMR 0950 (HMR_0950_EXP_30)
   Arachidonate + H+ + NADPH + Oxygen + 0.129071 prot_G3X8Q9 => 11,12-Epoxyeicosatrienoic Acid + H2O + NADP+  (cytoplasm)
   Genes: Cyp2b10

166. HMR 0950 (HMR_0950_EXP_31)
   Arachidonate + H+ + NADPH + Oxygen + 7.25081 prot_P33267 => 11,12-Epoxyeicosatrienoic Acid + H2O + NADP+  (cytoplasm)
   Genes: Cyp2f2

167. HMR 0950 (HMR_0950_EXP_32)
   Arachidonate + H+ + NADPH + Oxygen + 0.128863 prot_P15392 => 11,12-Epoxyeicosatrienoic Acid + H2O + NADP+  (cytoplasm)
   Genes: Cyp2a4

168. HMR 0950 (HMR_0950_EXP_33)
   Arachidonate + H+ + NADPH + Oxygen + 0.0342229 prot_F7B9W9 => 11,12-Epoxyeicosatrienoic Acid + H2O + NADP+  (cytoplasm)
   Genes: Cyp2a5

169. HMR 0950 (HMR_0950_EXP_4)
   Arachidonate + H+ + NADPH + Oxygen + 0.131597 prot_Q9JMA7 => 11,12-Epoxyeicosatrienoic Acid + H2O + NADP+  (cytoplasm)
   Genes: Cyp3a41a

170. HMR 0950 (HMR_0950_EXP_5)
   Arachidonate + H+ + NADPH + Oxygen + 1.11748 prot_Q9EQW4 => 11,12-Epoxyeicosatrienoic Acid + H2O + NADP+  (cytoplasm)
   Genes: Cyp3a44

171. HMR 0950 (HMR_0950_EXP_6)
   Arachidonate + H+ + NADPH + Oxygen + 0.209243 prot_Q2KHL4 => 11,12-Epoxyeicosatrienoic Acid + H2O + NADP+  (cytoplasm)
   Genes: Cyp3a16

172. HMR 0950 (HMR_0950_EXP_7)
   Arachidonate + H+ + NADPH + Oxygen + 0.127306 prot_Q9D816 => 11,12-Epoxyeicosatrienoic Acid + H2O + NADP+  (cytoplasm)
   Genes: Cyp2c55

173. HMR 0950 (HMR_0950_EXP_8)
   Arachidonate + H+ + NADPH + Oxygen + 0.113145 prot_A0A1B0GSV7 => 11,12-Epoxyeicosatrienoic Acid + H2O + NADP+  (cytoplasm)
   Genes: Cyp2e1

174. HMR 0950 (HMR_0950_EXP_9)
   Arachidonate + H+ + NADPH + Oxygen + 0.131155 prot_O54750 => 11,12-Epoxyeicosatrienoic Acid + H2O + NADP+  (cytoplasm)
   Genes: Cyp2j6

175. HMR 0954 (HMR_0954_EXP_1)
   Arachidonate + H+ + NADPH + Oxygen + 5.37369 prot_Q91W87 => 14,15-Epoxy-5,8,11-Eicosatrienoic Acid + H2O + NADP+  (cytoplasm)
   Genes: Cyp2d22

176. HMR 0954 (HMR_0954_EXP_10)
   Arachidonate + H+ + NADPH + Oxygen + 0.107889 prot_C3UPC8 => 14,15-Epoxy-5,8,11-Eicosatrienoic Acid + H2O + NADP+  (cytoplasm)
   Genes: Cyp19a1

177. HMR 0954 (HMR_0954_EXP_11)
   Arachidonate + H+ + NADPH + Oxygen + 163.243 prot_Q8BRY0 => 14,15-Epoxy-5,8,11-Eicosatrienoic Acid + H2O + NADP+  (cytoplasm)
   Genes: Cyp1b1

178. HMR 0954 (HMR_0954_EXP_12)
   Arachidonate + H+ + NADPH + Oxygen + 198.571 prot_D6RJ25 => 14,15-Epoxy-5,8,11-Eicosatrienoic Acid + H2O + NADP+  (cytoplasm)
   Genes: Cyp2c66

179. HMR 0954 (HMR_0954_EXP_13)
   Arachidonate + H+ + NADPH + Oxygen + 0.127567 prot_Q148B1 => 14,15-Epoxy-5,8,11-Eicosatrienoic Acid + H2O + NADP+  (cytoplasm)
   Genes: Cyp2c65

180. HMR 0954 (HMR_0954_EXP_14)
   Arachidonate + H+ + NADPH + Oxygen + 0.127608 prot_P56655 => 14,15-Epoxy-5,8,11-Eicosatrienoic Acid + H2O + NADP+  (cytoplasm)
   Genes: Cyp2c38

181. HMR 0954 (HMR_0954_EXP_15)
   Arachidonate + H+ + NADPH + Oxygen + 0.126443 prot_Q64458 => 14,15-Epoxy-5,8,11-Eicosatrienoic Acid + H2O + NADP+  (cytoplasm)
   Genes: Cyp2c29

182. HMR 0954 (HMR_0954_EXP_16)
   Arachidonate + H+ + NADPH + Oxygen + 0.126695 prot_P56656 => 14,15-Epoxy-5,8,11-Eicosatrienoic Acid + H2O + NADP+  (cytoplasm)
   Genes: Cyp2c39

183. HMR 0954 (HMR_0954_EXP_17)
   Arachidonate + H+ + NADPH + Oxygen + 0.134418 prot_Q05A20 => 14,15-Epoxy-5,8,11-Eicosatrienoic Acid + H2O + NADP+  (cytoplasm)
   Genes: Cyp1a1

184. HMR 0954 (HMR_0954_EXP_18)
   Arachidonate + H+ + NADPH + Oxygen + 0.132044 prot_B6VGH4 => 14,15-Epoxy-5,8,11-Eicosatrienoic Acid + H2O + NADP+  (cytoplasm)
   Genes: Cyp1a2

185. HMR 0954 (HMR_0954_EXP_19)
   Arachidonate + H+ + NADPH + Oxygen + 1.70283 prot_Q3TNA0 => 14,15-Epoxy-5,8,11-Eicosatrienoic Acid + H2O + NADP+  (cytoplasm)
   Genes: Cyp4b1

186. HMR 0954 (HMR_0954_EXP_2)
   Arachidonate + H+ + NADPH + Oxygen + 0.119178 prot_Q9JMA7 => 14,15-Epoxy-5,8,11-Eicosatrienoic Acid + H2O + NADP+  (cytoplasm)
   Genes: Cyp3a41b

187. HMR 0954 (HMR_0954_EXP_20)
   Arachidonate + H+ + NADPH + Oxygen + 2.3714 prot_Q9CX98 => 14,15-Epoxy-5,8,11-Eicosatrienoic Acid + H2O + NADP+  (cytoplasm)
   Genes: Cyp2u1

188. HMR 0954 (HMR_0954_EXP_21)
   Arachidonate + H+ + NADPH + Oxygen + 0.116494 prot_D3Z707 => 14,15-Epoxy-5,8,11-Eicosatrienoic Acid + H2O + NADP+  (cytoplasm)
   Genes: Cyp3a25

189. HMR 0954 (HMR_0954_EXP_22)
   Arachidonate + H+ + NADPH + Oxygen + 0.405698 prot_Q3UW87 => 14,15-Epoxy-5,8,11-Eicosatrienoic Acid + H2O + NADP+  (cytoplasm)
   Genes: Cyp3a13

190. HMR 0954 (HMR_0954_EXP_23)
   Arachidonate + H+ + NADPH + Oxygen + 0.189056 prot_A0A0G2JE14 => 14,15-Epoxy-5,8,11-Eicosatrienoic Acid + H2O + NADP+  (cytoplasm)
   Genes: Cyp3a59

191. HMR 0954 (HMR_0954_EXP_24)
   Arachidonate + H+ + NADPH + Oxygen + 0.701266 prot_D3YYZ0 => 14,15-Epoxy-5,8,11-Eicosatrienoic Acid + H2O + NADP+  (cytoplasm)
   Genes: Cyp3a57

192. HMR 0954 (HMR_0954_EXP_25)
   Arachidonate + H+ + NADPH + Oxygen + 0.112999 prot_D3Z7F1 => 14,15-Epoxy-5,8,11-Eicosatrienoic Acid + H2O + NADP+  (cytoplasm)
   Genes: Cyp2s1

193. HMR 0954 (HMR_0954_EXP_26)
   Arachidonate + H+ + NADPH + Oxygen + 4.29393 prot_B2RY43 => 14,15-Epoxy-5,8,11-Eicosatrienoic Acid + H2O + NADP+  (cytoplasm)
   Genes: Cyp4f40

194. HMR 0954 (HMR_0954_EXP_27)
   Arachidonate + H+ + NADPH + Oxygen + 0.105531 prot_A0A3Q4EC89 => 14,15-Epoxy-5,8,11-Eicosatrienoic Acid + H2O + NADP+  (cytoplasm)
   Genes: Cyp4f14

195. HMR 0954 (HMR_0954_EXP_28)
   Arachidonate + H+ + NADPH + Oxygen + 3.29141 prot_Q6A152 => 14,15-Epoxy-5,8,11-Eicosatrienoic Acid + H2O + NADP+  (cytoplasm)
   Genes: Cyp4x1

196. HMR 0954 (HMR_0954_EXP_29)
   Arachidonate + H+ + NADPH + Oxygen + 11.7409 prot_Q8VCA4 => 14,15-Epoxy-5,8,11-Eicosatrienoic Acid + H2O + NADP+  (cytoplasm)
   Genes: Cyp4f15

197. HMR 0954 (HMR_0954_EXP_3)
   Arachidonate + H+ + NADPH + Oxygen + 0.179346 prot_Q3UEN8 => 14,15-Epoxy-5,8,11-Eicosatrienoic Acid + H2O + NADP+  (cytoplasm)
   Genes: Cyp3a11

198. HMR 0954 (HMR_0954_EXP_30)
   Arachidonate + H+ + NADPH + Oxygen + 0.129071 prot_G3X8Q9 => 14,15-Epoxy-5,8,11-Eicosatrienoic Acid + H2O + NADP+  (cytoplasm)
   Genes: Cyp2b10

199. HMR 0954 (HMR_0954_EXP_31)
   Arachidonate + H+ + NADPH + Oxygen + 7.25081 prot_P33267 => 14,15-Epoxy-5,8,11-Eicosatrienoic Acid + H2O + NADP+  (cytoplasm)
   Genes: Cyp2f2

200. HMR 0954 (HMR_0954_EXP_32)
   Arachidonate + H+ + NADPH + Oxygen + 0.128863 prot_P15392 => 14,15-Epoxy-5,8,11-Eicosatrienoic Acid + H2O + NADP+  (cytoplasm)
   Genes: Cyp2a4

201. HMR 0954 (HMR_0954_EXP_33)
   Arachidonate + H+ + NADPH + Oxygen + 0.0342229 prot_F7B9W9 => 14,15-Epoxy-5,8,11-Eicosatrienoic Acid + H2O + NADP+  (cytoplasm)
   Genes: Cyp2a5

202. HMR 0954 (HMR_0954_EXP_4)
   Arachidonate + H+ + NADPH + Oxygen + 0.131597 prot_Q9JMA7 => 14,15-Epoxy-5,8,11-Eicosatrienoic Acid + H2O + NADP+  (cytoplasm)
   Genes: Cyp3a41a

203. HMR 0954 (HMR_0954_EXP_5)
   Arachidonate + H+ + NADPH + Oxygen + 1.11748 prot_Q9EQW4 => 14,15-Epoxy-5,8,11-Eicosatrienoic Acid + H2O + NADP+  (cytoplasm)
   Genes: Cyp3a44

204. HMR 0954 (HMR_0954_EXP_6)
   Arachidonate + H+ + NADPH + Oxygen + 0.209243 prot_Q2KHL4 => 14,15-Epoxy-5,8,11-Eicosatrienoic Acid + H2O + NADP+  (cytoplasm)
   Genes: Cyp3a16

205. HMR 0954 (HMR_0954_EXP_7)
   Arachidonate + H+ + NADPH + Oxygen + 0.127306 prot_Q9D816 => 14,15-Epoxy-5,8,11-Eicosatrienoic Acid + H2O + NADP+  (cytoplasm)
   Genes: Cyp2c55

206. HMR 0954 (HMR_0954_EXP_8)
   Arachidonate + H+ + NADPH + Oxygen + 0.113145 prot_A0A1B0GSV7 => 14,15-Epoxy-5,8,11-Eicosatrienoic Acid + H2O + NADP+  (cytoplasm)
   Genes: Cyp2e1

207. HMR 0954 (HMR_0954_EXP_9)
   Arachidonate + H+ + NADPH + Oxygen + 0.131155 prot_O54750 => 14,15-Epoxy-5,8,11-Eicosatrienoic Acid + H2O + NADP+  (cytoplasm)
   Genes: Cyp2j6

208. RE2563 (RE2563C)
   2-Arachidonoylglycerol + H2O + 0.915963 prot_standard => Arachidonate + Glycerol + H+  (cytoplasm)
   MetaNetX MNXR103699

209. RE2563 (reversible) (RE2563C_REV)
   Arachidonate + Glycerol + H+ + 0.915963 prot_standard => 2-Arachidonoylglycerol + H2O  (cytoplasm)
   MetaNetX MNXR103699

210. Unspecific Monooxygenase (RE3286C)
   Arachidonate + FADH2 + Oxygen + 0.915963 prot_standard => 5,6-Epoxy-8,11,14-eicosatrienoic Acid + FAD + H2O  (cytoplasm)
   MetaNetX MNXR103862

211. Unspecific Monooxygenase (RE3287C)
   Arachidonate + FADH2 + Oxygen + 0.915963 prot_standard => 11,12-Epoxyeicosatrienoic Acid + FAD + H2O  (cytoplasm)
   MetaNetX MNXR103863

212. Unspecific Monooxygenase (RE3288C)
   Arachidonate + FADH2 + Oxygen + 0.915963 prot_standard => 8,9-Epoxyeicosatrienoic Acid + FAD + H2O  (cytoplasm)
   MetaNetX MNXR103864

213. Unspecific Monooxygenase (RE3289C)
   Arachidonate + FADH2 + Oxygen + 0.915963 prot_standard => 14,15-Epoxy-5,8,11-Eicosatrienoic Acid + FAD + H2O  (cytoplasm)
   MetaNetX MNXR103865

214. Arachidonate 5-Lipoxygenase (RE3033C)
   15S-Hydroperoxyeicosatetraenoate + Oxygen + 0.915963 prot_standard => 5(S),6(S)-Epoxy-15(S)-Hydroxy-7E,9E,11Z,13E-Eicosatetraenoic Acid Anion + Hydrogen Peroxide  (cytoplasm)
   MetaNetX MNXR103777

215. Arachidonate 12-Lipoxygenase (RE3036C)
   15S-Hydroperoxyeicosatetraenoate + 0.617504 prot_A2CF85 => 14,15-Dihete  (cytoplasm)
   Genes: Alox12
   MetaNetX MNXR103778

216. Arachidonate 12-Lipoxygenase (reversible) (RE3036C_REV)
   14,15-Dihete + 4.91323 prot_A2CF85 => 15S-Hydroperoxyeicosatetraenoate  (cytoplasm)
   Genes: Alox12
   MetaNetX MNXR103778

217. Arachidonate 5-Lipoxygenase (RE3044C)
   2 14,15-Dihete + Oxygen + 0.915963 prot_standard => 2 Lipoxin B4  (cytoplasm)
   MetaNetX MNXR103782